One subsystem of AGORA2 Pseudomonas aeruginosa LESB58, a genome-scale metabolic model of Pseudomonas aeruginosa LESB58, version 2.01: 30 reactions and 33 genes.
Reactions are grouped by the subsystem they have in other AGORA2 strains.

1. ATP synthase (four protons for one ATP), periplasmatic
   ADP [cytoplasm] + 4 H+ [periplasm] + phosphate [cytoplasm] → ATP [cytoplasm] + H2O [cytoplasm] + 3 H+ [cytoplasm]

2. cytochrome-c oxidase (2 protons), EC 1.9.3.1
   2 Ferrocytochrome C + 2 H+ + 0.5 O2 → 2 Ferricytochrome c + H2O  (cytoplasm)
   Genes: PLES_RS00555 or PLES_RS19505 or PLES_RS19525 or PLES_RS00560 or PLES_RS19520 or PLES_RS19500 or PLES_RS19515 or PLES_RS19495 or PLES_RS04410 or PLES_RS19510 or PLES_RS19490 or PLES_RS17930 or PLES_RS00570 or WP_031628076.1

3. cytochrome-c oxidase (H+/e- = 2), periplasmatic
   2 Ferrocytochrome C [cytoplasm] + 6 H+ [cytoplasm] + 0.5 O2 [cytoplasm] → 2 Ferricytochrome c [cytoplasm] + H2O [cytoplasm] + 4 H+ [periplasm]

4. cytochrome oxidase bd (ubiquinol-8: 2 protons), periplasmatic
   2 H+ [cytoplasm] + 0.5 O2 [cytoplasm] + Ubiquinol-8 [cytoplasm] → H2O [cytoplasm] + 2 H+ [periplasm] + Ubiquinone-8 [cytoplasm]

5. formate dehydrogenase (quinone-8: 2 protons), periplasmatic
   Formate [cytoplasm] + 3 H+ [cytoplasm] + Ubiquinone-8 [cytoplasm] → CO2 [cytoplasm] + 2 H+ [periplasm] + Ubiquinol-8 [cytoplasm]

6. FMNH2-dependent monooxygenase, EC 1.14.14.5
   Reduced FMN + Isethionic acid + O2 → FMN + glycolaldehyde + H2O + H+ + Sulfite  (cytoplasm)
   Genes: WP_003091910.1 or PLES_RS08385 or WP_019372469.1 or PLES_RS15300 or PLES_RS13365 or WP_003097607.1 or PLES_RS13355

7. FMNH2-dependent monooxygenase (methanesulfonate), EC 1.14.14.34, 1.14.14.5, 1.14.14.
   Reduced FMN + methanesulfonate + O2 → formaldehyde + FMN + H2O + H+ + Sulfite  (cytoplasm)
   Genes: WP_019372469.1 or PLES_RS08385 or PLES_RS15300 or WP_003091910.1 or WP_003097607.1 or PLES_RS13365 or PLES_RS13355

8. FMNH2-dependent monooxygenase (ethanesulfonate)
   ethanesulfonate + Reduced FMN + O2 → Acetaldehyde + FMN + H2O + H+ + Sulfite  (cytoplasm)
   Genes: PLES_RS13355 or WP_003097607.1 or PLES_RS13365 or WP_019372469.1 or PLES_RS08385 or PLES_RS15300 or WP_003091910.1

9. FMNH2-dependent monooxygenase (butanesulfonate), EC 1.14.14.5
   butanesulfonate + Reduced FMN + O2 → Butanal + FMN + H2O + H+ + Sulfite  (cytoplasm)
   Genes: PLES_RS13355 or WP_003097607.1 or PLES_RS13365 or WP_019372469.1 or PLES_RS15300 or PLES_RS08385 or WP_003091910.1

10. FMN-dependent monooxygenase (hexanesulfonate)
   Reduced FMN + hexanesulfonate + O2 → FMN + H2O + H+ + hexanal + Sulfite  (cytoplasm)
   Genes: WP_019372469.1 or PLES_RS08385 or PLES_RS15300 or WP_003091910.1 or PLES_RS13355 or WP_003097607.1 or PLES_RS13365

11. FMNH2-dependent monooxygenase (sulfoacetate)
   Reduced FMN + O2 + sulfoacetate → FMN + glyoxylate + H2O + H+ + Sulfite  (cytoplasm)
   Genes: PLES_RS15300 or WP_019372469.1 or PLES_RS08385 or WP_003091910.1 or WP_003097607.1 or PLES_RS13365 or PLES_RS13355

12. Fe2 NAD oxidoreductase
   2 Fe2+ + H+ + NAD+ ⇌ 2 Fe3+ + NADH  (cytoplasm)
   Genes: PLES_RS22420

13. flavin reductase (NAD), EC 1.5.1.36, 1.5.1.41
   H+ + NADH + Riboflavin → NAD+ + Reduced riboflavin  (cytoplasm)
   Genes: PLES_RS18275

14. ferredoxin oxidoreductase, EC 1.18.1.2
   Reduced ferredoxin + NADP+ ⇌ Oxidized ferredoxin + H+ + NADPH  (cytoplasm)
   Genes: WP_003091832.1 or WP_003110878.1 or PLES_RS08630 or PLES_RS25710

15. hydrogenase (ubiquinone-8: 2 protons), periplasmatic
   Hydrogen [cytoplasm] + 2 H+ [cytoplasm] + Ubiquinone-8 [cytoplasm] → 2 H+ [periplasm] + Ubiquinol-8 [cytoplasm]

16. NADH dehydrogenase (ubiquinone-8 ), EC 1.6.5.3
   H+ + NADH + Ubiquinone-8 → NAD+ + Ubiquinol-8  (cytoplasm)
   Genes: WP_003112837.1 or PLES_RS12535 or PLES_RS25290

17. NADH dehydrogenase (ubiquinone-8 & 3.5 protons), periplasmatic
   4.5 H+ [cytoplasm] + NADH [cytoplasm] + Ubiquinone-8 [cytoplasm] → 3.5 H+ [periplasm] + NAD+ [cytoplasm] + Ubiquinol-8 [cytoplasm]

18. Nitrate reductase (Ubiquinol-8), periplasmatic
   2 H+ [cytoplasm] + Nitrate [cytoplasm] + Ubiquinol-8 [cytoplasm] → H2O [cytoplasm] + 2 H+ [periplasm] + Nitrite [cytoplasm] + Ubiquinone-8 [cytoplasm]

19. nitrite Reductase (NADH), EC 1.7.1.15
   5 H+ + 3 NADH + Nitrite → 2 H2O + 3 NAD+ + Ammonium  (cytoplasm)
   Genes: 557722.4.3656_49.peg

20. Nitrite reductase (NADP), EC 1.7.1.4
   5 H+ + 3 NADPH + Nitrite → 2 H2O + 3 NADP+ + Ammonium  (cytoplasm)
   Genes: 557722.4.3656_49.peg

21. Respiratory nitrate reductase, periplasmic (Ubiquinol), periplasmatic
   Nitrate [periplasm] + Ubiquinol-8 [cytoplasm] → H2O [periplasm] + Nitrite [periplasm] + Ubiquinone-8 [cytoplasm]

22. sn-glycerol 3-phosphate:quinone oxidoreductase
   Glycerol 3-phosphate + Chinone ⇌ Dihydroxyacetone phosphate + Hydroquinone  (cytoplasm)
   Genes: PLES_RS27685 or WP_003098460.1

23. Cytochrome oxidase, proton pump (Menaquinol), periplasmatic
   4 H+ [cytoplasm] + Menaquinol 8 [cytoplasm] + 0.5 O2 [cytoplasm] → H2O [cytoplasm] + 4 H+ [periplasm] + Menaquinone 8 [cytoplasm]

24. NADH dehydrogenase (menaquinone-8 & 0 protons), EC 1.6.5.3
   H+ + Menaquinone 8 + NADH → Menaquinol 8 + NAD+  (cytoplasm)
   Genes: PLES_RS12535 or PLES_RS25290 or WP_003112837.1

25. cytochrome oxidase bd (menaquinol-8: 2 protons), periplasmatic
   2 H+ [cytoplasm] + Menaquinol 8 [cytoplasm] + 0.5 O2 [cytoplasm] → H2O [cytoplasm] + 2 H+ [periplasm] + Menaquinone 8 [cytoplasm]

26. Nitrate reductase (Menaquinol-8), periplasmatic
   2 H+ [cytoplasm] + Menaquinol 8 [cytoplasm] + Nitrate [cytoplasm] → H2O [cytoplasm] + 2 H+ [periplasm] + Menaquinone 8 [cytoplasm] + Nitrite [cytoplasm]

27. Respiratory nitrate reductase, periplasmic (Menaquinol), periplasmatic
   Menaquinol 8 [cytoplasm] + Nitrate [periplasm] → H2O [periplasm] + Menaquinone 8 [cytoplasm] + Nitrite [periplasm]

28. Trimethylamine N-oxide reductase (menaquinol 8), EC 1.6.6.9
   H+ + Menaquinol 8 + Trimethylamine N-oxide → H2O + Menaquinone 8 + trimethylamine  (cytoplasm)

29. NADH dehydrogenase (demethylmenaquinone-8 & 0 protons), EC 1.6.5.3
   2-Demethylmenaquinone 8 + H+ + NADH → 2-Demethylmenaquinol 8 + NAD+  (cytoplasm)
   Genes: WP_003112837.1 or PLES_RS12535 or PLES_RS25290

30. Trimethylamine N-oxide reductase (demethylmenaquinol 8), EC 1.6.6.9
   2-Demethylmenaquinol 8 + H+ + Trimethylamine N-oxide → 2-Demethylmenaquinone 8 + H2O + trimethylamine  (cytoplasm)

Genes: PLES_RS00555, PLES_RS19505, PLES_RS19525, PLES_RS00560, PLES_RS19520, PLES_RS19500, PLES_RS19515, PLES_RS19495, PLES_RS04410, PLES_RS19510, PLES_RS19490, PLES_RS17930, PLES_RS00570, WP_031628076.1, WP_003091910.1, PLES_RS08385, WP_019372469.1, PLES_RS15300, PLES_RS13365, WP_003097607.1, PLES_RS13355, PLES_RS22420, PLES_RS18275, WP_003091832.1, WP_003110878.1, PLES_RS08630, PLES_RS25710, PLES_RS12535, PLES_RS25290, WP_003112837.1, 557722.4.3656_49.peg, PLES_RS27685, WP_003098460.1

Subsystem: Respiration